KEGG-3 (Salb-GEM): Reactions with no subsystem (part 2 of 2)
Organism: Streptomyces albus J1074
234 reactions and 282 genes.

119. dihydrogeranylgeranyl-diphosphate:NADP+ oxidoreductase, EC 1.3.1.-
   NADPH + H+ + Geranylgeranyl diphosphate <=> NADP+ + Dihydrogeranylgeranyl diphosphate  (system)
   Genes: WP_003952271.1 or WP_003948739.1
   Note: Included by getKEGGModelFromOrganism (using HMMs)

120. tetrahydrogeranylgeranyl-diphosphate:NADP+ oxidoreductase, EC 1.3.1.-
   NADPH + H+ + Dihydrogeranylgeranyl diphosphate <=> NADP+ + Tetrahydrogeranylgeranyl diphosphate  (system)
   Genes: WP_003952271.1 or WP_003948739.1
   Note: Included by getKEGGModelFromOrganism (using HMMs)

121. phytyl-diphosphate:NADP+ oxidoreductase, EC 1.3.1.-
   NADPH + H+ + Tetrahydrogeranylgeranyl diphosphate <=> NADP+ + Phytyl diphosphate  (system)
   Genes: WP_003952271.1 or WP_003948739.1
   Note: Included by getKEGGModelFromOrganism (using HMMs)

122. UDP-N-acetyl-D-glucosamine:undecaprenyl-phosphate N-acetyl-D-glucosamine phosphotransferase, EC 2.7.8.33
   UDP-N-acetyl-alpha-D-glucosamine + di-trans,poly-cis-Undecaprenyl phosphate <=> UMP + N-Acetyl-D-glucosaminyldiphosphoundecaprenol  (system)
   Genes: WP_008409326.1
   Note: Included by getKEGGModelFromOrganism (using HMMs)

123. UDP-N-acetyl-alpha-D-glucosamine:trans,octacis-decaprenyl-phosphate N-acetylglucosaminephosphotransferase, EC 2.7.8.35
   UDP-N-acetyl-alpha-D-glucosamine + Decaprenol phosphate <=> UMP + N-Acetyl-alpha-D-glucosaminyl-diphospho-trans,octacis-decaprenol  (system)
   Genes: WP_008409326.1
   Note: Included by getKEGGModelFromOrganism (using HMMs)

124. UMP:phosphate (5-phospho-alpha-D-ribosyl)transferase, EC 2.4.2.57
   Orthophosphate + UMP <=> Uracil + D-Ribose 1,5-bisphosphate  (system)
   Genes: WP_003948393.1
   Note: Included by getKEGGModelFromOrganism (using HMMs)

125. AMP:phosphate (5-phospho-alpha-D-ribosyl)transferase, EC 2.4.2.57
   Orthophosphate + AMP <=> Adenine + D-Ribose 1,5-bisphosphate  (system)
   Genes: WP_003948393.1
   Note: Included by getKEGGModelFromOrganism (using HMMs)

126. CMP:phosphate (5-phospho-alpha-D-ribosyl)transferase, EC 2.4.2.57
   Orthophosphate + CMP <=> Cytosine + D-Ribose 1,5-bisphosphate  (system)
   Genes: WP_003948393.1
   Note: Included by getKEGGModelFromOrganism (using HMMs)

127. UDP-N-acetyl-alpha-D-glucosamine:trans,octacis-decaprenyl-phosphate N-acetylglucosaminephosphotransferase, EC 2.7.8.35
   Decaprenol phosphate + UDP-N-acetyl-D-glucosamine <=> UMP + GlcNAc-pyrophosphoryldecaprenol  (system)
   Genes: WP_008409326.1
   Note: Included by getKEGGModelFromOrganism (using HMMs)

128. 2-dehydro-L-idonate:NADP+ 5-oxidoreductase, EC 1.1.1.274, 1.1.1.346
   NADP+ + 2-Dehydro-L-idonate <=> NADPH + H+ + 2,5-Didehydro-D-gluconate  (system)
   Genes: WP_044474758.1 or WP_049978434.1 or WP_003951739.1 or WP_003946763.1
   Note: Included by getKEGGModelFromOrganism (using HMMs)

129. flaviolin,NADPH:oxygen oxidoreductase (3,3'-biflaviolin-forming), EC 1.14.21.7
   NADPH + Oxygen + H+ + 2 Flaviolin <=> 2 H2O + NADP+ + 3,3'-Biflaviolin  (system)
   Genes: WP_003946583.1
   Note: Included by getKEGGModelFromOrganism (using HMMs)

130. flaviolin,NADPH:oxygen oxidoreductase (3,8'-biflaviolin-forming), EC 1.14.21.7
   NADPH + Oxygen + H+ + 2 Flaviolin <=> 2 H2O + NADP+ + 3,8'-Biflaviolin  (system)
   Genes: WP_003946583.1
   Note: Included by getKEGGModelFromOrganism (using HMMs)

131. GDP-mannose: D-fructose-6-phosphate 2-alpha-D-mannosyltransferase, EC 2.4.1.246
   D-Fructose 6-phosphate + GDP-mannose <=> GDP + beta-D-Fructofuranosyl-alpha-D-mannopyranoside 6F-phosphate  (system)
   Genes: WP_015507642.1
   Note: Included by getKEGGModelFromOrganism (using HMMs)

132. S-(hydroxymethyl)mycothiol:NAD+ oxidoreductase, EC 1.1.1.306
   NAD+ + S-(Hydroxymethyl)mycothiol <=> NADH + H+ + S-Formylmycothiol  (system)
   Genes: WP_003946786.1
   Note: Included by getKEGGModelFromOrganism (using HMMs)

133. anhydrochlortetracycline,NADPH:oxygen oxidoreductase (6-hydroxylating), EC 1.14.13.38
   NADPH + Oxygen + H+ + Anhydrochlortetracycline <=> H2O + NADP+ + 5a,11a-Dehydrochlortetracycline  (system)
   Genes: WP_003949013.1
   Note: Included by getKEGGModelFromOrganism (using HMMs)

134. acyl-ACP:1-acyl-sn-glycerol-3-phosphate 2-O-acyltransferase, EC 2.3.1.51
   Acyl-[acyl-carrier protein] + 1-Acyl-sn-glycerol 3-phosphate <=> Acyl-carrier protein + Phosphatidate  (system)
   Genes: WP_003946811.1 or WP_003947617.1 or WP_003947106.1 or WP_008408053.1
   Note: Included by getKEGGModelFromOrganism (using HMMs)

135. eicosanoyl-CoA:methylmalonyl-CoA C-acyltransferase (mycocerosate-forming), EC 2.3.1.111
   8 NADPH + 8 H+ + Acyl-carrier protein + Eicosanoyl-CoA + 4 Methylmalonyl-CoA <=> 4 H2O + 8 NADP+ + 5 CoA + 4 CO2 + C32-Mycocerosyl-[acp]  (system)
   Genes: WP_015508323.1 or WP_015508325.1 or WP_015508322.1 or WP_015508324.1 or WP_050777426.1 or WP_015506675.1 or WP_015508348.1 or WP_015508346.1 or WP_003952144.1
   Note: Included by getKEGGModelFromOrganism (using HMMs)

136. stearoyl-CoA:methylmalonyl-CoA C-acyltransferase (mycolipanoate-forming), EC 2.3.1.252
   6 NADPH + 6 H+ + Acyl-carrier protein + Stearoyl-CoA + 3 Methylmalonyl-CoA <=> 3 H2O + 6 NADP+ + 4 CoA + 3 CO2 + C27-Mycolipanoyl-[acp]  (system)
   Genes: WP_015508323.1 or WP_015508325.1 or WP_015508322.1 or WP_015508324.1 or WP_050777426.1 or WP_015506675.1 or WP_015508348.1 or WP_015508346.1 or WP_003952144.1
   Note: Included by getKEGGModelFromOrganism (using HMMs)

137. 4-hydroxybenzoate:[acyl-carrier protein] ligase (AMP-forming), EC 6.2.1.50
   ATP + 4-Hydroxybenzoate + Acyl-carrier protein <=> Diphosphate + AMP + 4-Hydroxybenzoyl-[acp]  (system)
   Genes: WP_015507662.1 or WP_041826607.1 or WP_015507663.1
   Note: Included by getKEGGModelFromOrganism (using HMMs)

138. R11873, EC 6.2.1.50
   Acyl-carrier protein + 4-Hydroxybenzoyl-adenylate <=> AMP + 4-Hydroxybenzoyl-[acp]  (system)
   Genes: WP_015507662.1 or WP_041826607.1 or WP_015507663.1
   Note: Included by getKEGGModelFromOrganism (using HMMs)

139. CTP,CTP,ATP:tRNA cytidylyl,cytidylyl,adenylyltransferase, EC 2.7.7.72
   ATP + 2 CTP + tRNA precursor <=> 3 Diphosphate + tRNA with a 3' CCA end  (system)
   Genes: WP_003949390.1
   Note: Included by getKEGGModelFromOrganism (using HMMs)

140. ATP:tRNA adenylyltransferase, EC 2.7.7.72
   ATP + tRNA with a 3' CC end <=> Diphosphate + tRNA with a 3' CCA end  (system)
   Genes: WP_003949390.1
   Note: Included by getKEGGModelFromOrganism (using HMMs)

141. CTP:tRNA cytidylyltransferase, EC 2.7.7.72
   CTP + tRNA precursor <=> Diphosphate + tRNA with a 3' cytidine  (system)
   Genes: WP_003949390.1
   Note: Included by getKEGGModelFromOrganism (using HMMs)

142. CTP:tRNA cytidylyltransferase, EC 2.7.7.72
   CTP + tRNA with a 3' cytidine <=> Diphosphate + tRNA with a 3' CC end  (system)
   Genes: WP_003949390.1
   Note: Included by getKEGGModelFromOrganism (using HMMs)

143. D-alanine:(R)-lactate ligase (ADP-forming), EC 6.1.2.1
   ATP + D-Alanine + (R)-Lactate <=> ADP + Orthophosphate + D-Alanyl-(R)-lactate  (system)
   Genes: WP_003951090.1
   Note: Included by getKEGGModelFromOrganism (using HMMs)

144. L-lysine:[tRNA(Ile2)]-cytidine34 ligase (AMP-forming), EC 6.3.4.19
   ATP + L-Lysine + [tRNA(Ile2)]-cytidine34 <=> H2O + Diphosphate + AMP + [tRNA(Ile2)]-lysidine34  (system)
   Genes: WP_003948944.1
   Note: Included by getKEGGModelFromOrganism (using HMMs)

145. all-trans-8'-apo-beta-carotenal:oxygen 15,15'-oxidoreductase (bond-cleaving), EC 1.13.11.75
   Oxygen + all-trans-8'-Apo-beta-carotenal <=> Retinal + (2E,4E,6E)-2,6-Dimethylocta-2,4,6-trienedial  (system)
   Genes: WP_003946544.1
   Note: Included by getKEGGModelFromOrganism (using HMMs)

146. [protein]-3-O-(N-acetyl-D-glucosaminyl)-L-serine N-acetylglucosaminyl hydrolase, EC 3.2.1.169
   H2O + [Protein]-3-O-(N-acetyl-D-glucosaminyl)-L-serine <=> N-Acetyl-D-glucosamine + [Protein]-L-serine  (system)
   Genes: WP_015507273.1
   Note: Included by getKEGGModelFromOrganism (using HMMs)

147. [protein]-3-O-(N-acetyl-D-glucosaminyl)-L-threonine N-acetylglucosaminyl hydrolase, EC 3.2.1.169
   H2O + [Protein]-3-O-(N-acetyl-D-glucosaminyl)-L-threonine <=> N-Acetyl-D-glucosamine + [Protein]-L-threonine  (system)
   Genes: WP_015507273.1
   Note: Included by getKEGGModelFromOrganism (using HMMs)

148. dolichyl-beta-D-mannosyl-phosphate:protein-threonine O-D-mannosyltransferase, EC 2.4.1.109
   Dolichyl phosphate D-mannose + [Protein]-L-threonine <=> Dolichyl phosphate + 3-O-(alpha-D-Mannosyl)-L-threonyl-[protein]  (system)
   Genes: WP_015507274.1
   Note: Included by getKEGGModelFromOrganism (using HMMs)

149. dolichyl-beta-D-mannosyl-phosphate:protein-serine O-D-mannosyltransferase, EC 2.4.1.109
   [Protein]-L-serine + Dolichyl phosphate D-mannose <=> Dolichyl phosphate + 3-O-(alpha-D-Mannosyl)-L-serinyl-[protein]  (system)
   Genes: WP_015507274.1
   Note: Included by getKEGGModelFromOrganism (using HMMs)

150. (3R)-3-hydroxyacyl-CoA hydro-lyase, EC 4.2.1.119
   (3R)-3-Hydroxyacyl-CoA <=> H2O + trans-2,3-Dehydroacyl-CoA  (system)
   Genes: WP_015506893.1
   Note: Included by getKEGGModelFromOrganism (using HMMs)

151. (R)-2-hydroxybutane-1,2,4-tricarboxylate hydro-lyase [(1R,2S)-1-hydroxybutane-1,2,4-tricarboxylate-forming], EC 4.2.1.114
   (R)-2-Hydroxybutane-1,2,4-tricarboxylate <=> Homoisocitrate  (system)
   Genes: WP_003951084.1
   Note: Included by getKEGGModelFromOrganism (using HMMs)

152. (1R,2S)-1-hydroxybutane-1,2,4-tricarboxylate:NAD+ oxidoreductase (decarboxylating), EC 1.1.1.87, 1.1.1.286
   NAD+ + Homoisocitrate => NADH + H+ + Oxaloglutarate  (system)
   Genes: WP_003951041.1
   Note: Included by getKEGGModelFromOrganism (using HMMs)

153. (1R,2S)-1-hydroxybutane-1,2,4-tricarboxylate:NAD+ oxidoreductase (decarboxylating), EC 1.1.1.87, 1.1.1.286
   Oxaloglutarate => CO2 + 2-Oxoadipate  (system)
   Genes: WP_003951041.1
   Note: Included by getKEGGModelFromOrganism (using HMMs)

154. L-gulono-1,4-lactone:oxygen 3-oxidoreductase, EC 1.1.3.8
   Oxygen + L-Gulono-1,4-lactone <=> Hydrogen peroxide + Ascorbate  (system)
   Genes: WP_003951331.1
   Note: Included by getKEGGModelFromOrganism (using HMMs)

155. (+)-epi-isozizaene,NADPH:oxygen oxidoreductase (5-hydroxylating), EC 1.14.13.106
   2 NADPH + 2 Oxygen + 2 H+ + (+)-epi-Isozizaene <=> 3 H2O + 2 NADP+ + Albaflavenone  (system)
   Genes: WP_003950763.1
   Note: Included by getKEGGModelFromOrganism (using HMMs)

156. glutaryl-CoA:electron-transfer flavoprotein 2,3-oxidoreductase, EC 1.3.8.6
   Glutaryl-CoA + Electron-transferring flavoprotein <=> Glutaconyl-1-CoA + Reduced electron-transferring flavoprotein  (system)
   Genes: WP_003947805.1
   Note: Included by getKEGGModelFromOrganism (using HMMs)

157. adrenodoxin:NADP+ oxidoreductase, EC 1.18.1.2, 1.18.1.6
   NADP+ + H+ + 2 Reduced adrenal ferredoxin <=> NADPH + 2 Oxidized adrenal ferredoxin  (system)
   Genes: WP_015507395.1
   Note: Included by getKEGGModelFromOrganism (using HMMs)

158. (2R,3S)-3-isopropylmalate hydro-lyase (2-isopropylmaleate-forming), EC 4.2.1.33
   alpha-Isopropylmalate => (2R,3S)-3-Isopropylmalate  (system)
   Genes: WP_003951084.1 or WP_003951085.1
   Note: Included by getKEGGModelFromOrganism (using HMMs)

159. (2R,3S)-3-isopropylmalate:NAD+ oxidoreductase, EC 1.1.1.85
   NAD+ + (2R,3S)-3-Isopropylmalate => NADH + CO2 + H+ + 4-Methyl-2-oxopentanoate  (system)
   Genes: WP_003951041.1
   Note: Included by getKEGGModelFromOrganism (using HMMs)

160. 4-methyl-2-oxopentanoate:[dihydrolipoyllysine-residue (2-methylpropanoyl)transferase] lipoyllysine 2-oxidoreductase (decarboxylating, acceptor-2-methylpropanoylating), EC 1.2.4.4
   4-Methyl-2-oxopentanoate + Enzyme N6-(lipoyl)lysine <=> CO2 + [Dihydrolipoyllysine-residue (2-methylpropanoyl)transferase] S-(3-methylbutanoyl)dihydrolipoyllysine  (system)
   Genes: WP_015507559.1 or WP_003949324.1 or WP_003949323.1 or WP_003949310.1
   Note: Included by getKEGGModelFromOrganism (using HMMs)

161. geranylgeranyl-diphosphate:geranylgeranyl-diphosphate geranylgeranyltransferase (15-cis-phytoene forming), EC 2.5.1.32
   2 Geranylgeranyl diphosphate <=> 2 Diphosphate + 15-cis-Phytoene  (system)
   Genes: WP_003946704.1 or WP_086015426.1
   Note: Included by getKEGGModelFromOrganism (using HMMs)

162. RXN-13090
   H2O + Oxygen + 5-Hydroxymethyl-2-furaldehyde <=> Hydrogen peroxide + 5-Hydroxymethyl-2-furoate  (system)
   Genes: WP_003948488.1
   Note: Included by getKEGGModelFromOrganism (using HMMs)

163. tRNA(adenine34) aminohydrolase, EC 3.5.4.33
   H2O + tRNA adenine <=> Ammonia + tRNA hypoxanthine  (system)
   Genes: WP_008409112.1
   Note: Included by getKEGGModelFromOrganism (using HMMs)

164. (R)-(homo)2-citrate hydro-lyase [(-)-threo-Iso(homo)2-citrate forming], EC 4.2.1.114
   (R)-(Homo)2-citrate <=> (-)-threo-Iso(homo)2-citrate  (system)
   Genes: WP_003951084.1
   Note: Included by getKEGGModelFromOrganism (using HMMs)

165. (R)-(homo)3-citrate hydro-lyase [(-)-threo-Iso(homo)3-citrate forming], EC 4.2.1.114
   (R)-(Homo)3-citrate <=> (-)-threo-Iso(homo)3-citrate  (system)
   Genes: WP_003951084.1
   Note: Included by getKEGGModelFromOrganism (using HMMs)

166. ATP:L-threonyl,bicarbonate adenylyltransferase, EC 2.7.7.87
   ATP + H+ + L-Threonine + HCO3- <=> H2O + Diphosphate + L-Threonylcarbamoyladenylate  (system)
   Genes: WP_003950872.1
   Note: Included by getKEGGModelFromOrganism (using HMMs)

167. L-threonylcarbamoyladenylate:adenine in tRNA N6-L-threonylcarbamoyltransferase, EC 2.3.1.234
   tRNA adenine + L-Threonylcarbamoyladenylate <=> AMP + N6-L-Threonylcarbamoyladenine in tRNA  (system)
   Genes: WP_003948581.1 or WP_003949153.1
   Note: Included by getKEGGModelFromOrganism (using HMMs)

168. CDP-2,3-bis-(O-phytanyl)-sn-glycerol:1L-myo-inositol 1-phosphate 1-sn-archaetidyltransferase, EC 2.7.8.39
   1D-myo-Inositol 3-phosphate + CDP-2,3-bis-(O-phytanyl)-sn-glycerol <=> CMP + 1-Archaetidyl-1D-myo-inositol 3-phosphate  (system)
   Genes: WP_003947068.1
   Note: Included by getKEGGModelFromOrganism (using HMMs)

169. long-chain-aldehyde,FMNH2:oxygen oxidoreductase (1-hydroxylating, luminescing), EC 1.14.14.3
   Oxygen + Long-chain aldehyde + Reduced FMN <=> H2O + FMN + hn + Long-chain fatty acid  (system)
   Genes: WP_008409336.1
   Note: Included by getKEGGModelFromOrganism (using HMMs)

170. O-phospho-L-serine:thiocarboxy-[sulfur-carrier protein] 2-amino-2-carboxyethyltransferase, EC 2.5.1.113
   O-Phospho-L-serine + Thiocarboxy-[sulfur-carrier protein] <=> Orthophosphate + [Sulfur-carrier protein]-Gly-NH-CH2-C(O)-S-L-cysteine  (system)
   Genes: WP_003950564.1
   Note: Included by getKEGGModelFromOrganism (using HMMs)

171. 4-Trimethylammoniobutanoyl-CoA:L-carnitine CoA-transferase, EC 2.8.3.21
   L-Carnitine + 4-Trimethylammoniobutanoyl-CoA <=> 4-Trimethylammoniobutanoate + L-Carnitinyl-CoA  (system)
   Genes: WP_003947531.1
   Note: Included by getKEGGModelFromOrganism (using HMMs)

172. (E)-4-(trimethylammonio)but-2-enoyl-CoA:L-carnitine CoA-transferase, EC 2.8.3.21
   L-Carnitine + (E)-4-(Trimethylammonio)but-2-enoyl-CoA <=> (E)-4-(Trimethylammonio)but-2-enoate + L-Carnitinyl-CoA  (system)
   Genes: WP_003947531.1
   Note: Included by getKEGGModelFromOrganism (using HMMs)

173. L-carnitinyl-CoA hydro-lyase [(E)-4-(trimethylammonio)but-2-enoyl-CoA-forming], EC 4.2.1.149
   L-Carnitinyl-CoA <=> H2O + (E)-4-(Trimethylammonio)but-2-enoyl-CoA  (system)
   Genes: WP_015506712.1 or WP_003948346.1 or WP_003950965.1
   Note: Included by getKEGGModelFromOrganism (using HMMs)

174. L-carnitine:CoA ligase (AMP-forming), EC 6.2.1.48
   ATP + CoA + L-Carnitine <=> Diphosphate + AMP + L-Carnitinyl-CoA  (system)
   Genes: WP_015507662.1 or WP_106432096.1 or WP_041826607.1 or WP_015507663.1
   Note: Included by getKEGGModelFromOrganism (using HMMs)

175. 2,3-dihydroxypropane-1-sulfonate:NAD+ 3-oxidoreductase, EC 1.1.1.373
   NAD+ + 2,3-Dihydroxypropane-1-sulfonate <=> NADH + H+ + 2-Hydroxy-3-oxopropane-1-sulfonate  (system)
   Genes: WP_015506713.1 or WP_003951707.1
   Note: Included by getKEGGModelFromOrganism (using HMMs)

176. D-tagatose 3-epimerase, EC 5.1.3.31
   D-Tagatose <=> D-Sorbose  (system)
   Genes: WP_003951452.1
   Note: Included by getKEGGModelFromOrganism (using HMMs)

177. L-allo-threonine:NADP+ 3-oxidoreductase (decarboxylating), EC 1.1.1.381
   NADP+ + L-Allothreonine <=> NADPH + CO2 + H+ + Aminoacetone  (system)
   Genes: WP_003948818.1
   Note: Included by getKEGGModelFromOrganism (using HMMs)

178. ATP:HCO3- phosphotransferase, EC 6.3.5.5
   ATP + HCO3- <=> ADP + Carboxyphosphate  (system)
   Genes: WP_003947027.1 or WP_015508170.1
   Note: Included by getKEGGModelFromOrganism (using HMMs)

179. R10949, EC 6.3.5.5
   Ammonia + Carboxyphosphate <=> Orthophosphate + Carbamate  (system)
   Genes: WP_003947027.1 or WP_015508170.1
   Note: Included by getKEGGModelFromOrganism (using HMMs)

180. ATP:6-deoxy-6-sulfo-D-fructose 1-phosphotransferase, EC 2.7.1.184
   ATP + 6-Deoxy-6-sulfo-D-fructose <=> ADP + 6-Deoxy-6-sulfo-D-fructose 1-phosphate  (system)
   Genes: WP_015507863.1 or WP_003951980.1 or WP_015508035.1
   Note: Included by getKEGGModelFromOrganism (using HMMs)

181. L-allo-isoleucine:[peptidyl-carrier protein] ligase (AMP-forming), EC 6.2.1.46
   ATP + L-allo-Isoleucine + Peptidyl-carrier protein <=> Diphosphate + AMP + L-allo-Isoleucyl-[peptidyl-carrier protein]  (system)
   Genes: WP_015507662.1 or WP_041826607.1 or WP_015507663.1 or WP_003951361.1 or WP_015507661.1
   Note: Included by getKEGGModelFromOrganism (using HMMs)

182. NADH phosphohydrolase, EC 3.6.1.22
   H2O + NADH <=> AMP + NMNH  (system)
   Genes: WP_008409913.1
   Note: Included by getKEGGModelFromOrganism (using HMMs)

183. protein-Npi-phospho-L-histidine:2-O-alpha-mannopyranosyl-D-glycerate 6'-O-phosphotransferase, EC 2.7.1.195
   Protein N(pi)-phospho-L-histidine + 2-O-(alpha-D-Mannosyl)-D-glycerate <=> Protein histidine + 2-O-(6-Phospho-alpha-mannosyl)-D-glycerate  (system)
   Genes: WP_003952324.1
   Note: Included by getKEGGModelFromOrganism (using HMMs)

184. adenosylcobinamide-GDP:alpha-ribazole adenosylcobinamide-phosphotransferase, EC 2.7.8.26
   N1-(5-Phospho-alpha-D-ribosyl)-5,6-dimethylbenzimidazole + Adenosine-GDP-cobinamide <=> GMP + Adenosylcobalamin 5'-phosphate  (system)
   Genes: WP_015508008.1
   Note: Included by getKEGGModelFromOrganism (using HMMs)

185. nucleoside-3',5'-bisphosphate 3'-phosphohydrolase, EC 3.1.3.97
   H2O + Nucleoside 3',5'-bisphosphate <=> Orthophosphate + Nucleoside 5'-phosphate  (system)
   Genes: WP_003950701.1
   Note: Included by getKEGGModelFromOrganism (using HMMs)

186. [prokaryotic ubiquitin-like protein]:[protein]-L-lysine ligase (ADP-forming), EC 6.3.1.19
   ATP + Protein lysine + Prokaryotic ubiquitin-like protein <=> ADP + Orthophosphate + Pupylated protein  (system)
   Genes: WP_003947199.1
   Note: Included by getKEGGModelFromOrganism (using HMMs)

187. dimethylallyl-phosphate:FMNH2 prenyltransferase, EC 2.5.1.129
   Reduced FMN + Dimethylallyl phosphate <=> Orthophosphate + Prenylated FMNH2  (system)
   Genes: WP_003948799.1
   Note: Included by getKEGGModelFromOrganism (using HMMs)

188. R11239, EC 2.5.1.135
   NDP-1-epi-valienol + Validamine 7-phosphate <=> NDP + Validoxylamine A 7'-phosphate  (system)
   Genes: WP_003949952.1
   Note: Included by getKEGGModelFromOrganism (using HMMs)

189. ATP:L-erythrulose 4-phosphotransferase, EC 2.7.1.209
   ATP + L-Erythrulose <=> ADP + Erythrulose 1-phosphate  (system)
   Genes: WP_003947698.1
   Note: Included by getKEGGModelFromOrganism (using HMMs)

190. L-erythrulose-1-phosphate isomerase, EC 5.3.1.33
   Erythrulose 1-phosphate <=> D-Erythrulose 4-phosphate  (system)
   Genes: WP_008406066.1
   Note: Included by getKEGGModelFromOrganism (using HMMs)

191. ATP:D-erythrulose 4-phosphotransferase, EC 2.7.1.210
   ATP + D-Erythrulose <=> ADP + D-Erythrulose 4-phosphate  (system)
   Genes: WP_003947698.1
   Note: Included by getKEGGModelFromOrganism (using HMMs)

192. 4-methylpentanoyl-CoA:(R)-2-hydroxy-4-methylpentanoate CoA-transferase, EC 2.8.3.24
   (R)-2-Hydroxyisocaproate + Isocaproyl-CoA <=> (R)-2-Hydroxyisocaproyl-CoA + Isocaproate  (system)
   Genes: WP_003947806.1
   Note: Included by getKEGGModelFromOrganism (using HMMs)

193. 2-aminomuconate aminohydrolase (2-hydroxymuconate-forming), EC 3.5.99.11
   H2O + 2-Aminomuconate <=> Ammonia + 2-Hydroxymuconate  (system)
   Genes: WP_003947698.1
   Note: Included by getKEGGModelFromOrganism (using HMMs)

194. ATP:erythritol 1-phosphotransferase, EC 2.7.1.215
   ATP + Erythritol <=> ADP + D-Erythritol 1-phosphate  (system)
   Genes: WP_015506727.1
   Note: Included by getKEGGModelFromOrganism (using HMMs)

195. ATP:3-hydroxy-4-methylanthranilate adenylyltransferase, EC 2.7.7.97
   ATP + 3-Hydroxy-4-methylanthranilate <=> Diphosphate + (3-Hydroxy-4-methylanthranilyl)adenylate  (system)
   Genes: WP_015507662.1 or WP_041826607.1 or WP_015507663.1
   Note: Included by getKEGGModelFromOrganism (using HMMs)

196. CDP-glycerol:N-acetyl-beta-D-mannosaminyl-(1->4)-N-acetyl-alpha-D-glucosaminyl-diphospho-ditrans,octacis-undecaprenol glycerophosphotransferase, EC 2.7.8.44
   CDP-glycerol + N-Acetyl-beta-D-mannosaminyl-1,4-N-acetyl-D-glucosaminyldiphosphoundecaprenol <=> CMP + 4-O-[(2R)-1-Glycerophospho]-N-acetyl-beta-D-mannosaminyl-(1->4)-N-acetyl-alpha-D-glucosaminyl-diphospho-ditrans,octacis-undecaprenol  (system)
   Genes: WP_003950475.1
   Note: Included by getKEGGModelFromOrganism (using HMMs)

197. CDP-glycerol:4-O-[(2R)-1-glycerophospho]-N-acetyl-beta-D-mannosaminyl-(1->4)-N-acetyl-alpha-D-glucosaminyl-diphospho-ditrans,octacis-undecaprenol glycerophosphotransferase, EC 2.7.8.45
   CDP-glycerol + 4-O-[(2R)-1-Glycerophospho]-N-acetyl-beta-D-mannosaminyl-(1->4)-N-acetyl-alpha-D-glucosaminyl-diphospho-ditrans,octacis-undecaprenol <=> CMP + 4-O-Di[(2R)-1-glycerophospho]-N-acetyl-beta-D-mannosaminyl-(1->4)-N-acetyl-alpha-D-glucosaminyl-diphospho-ditrans,octacis-undecaprenol  (system)
   Genes: WP_003950475.1 or WP_003950474.1
   Note: Included by getKEGGModelFromOrganism (using HMMs)

198. CDP-ribitol:4-O-[(2R)-1-glycerophospho]-N-acetyl-beta-D-mannosaminyl-(1->4)-N-acetyl-alpha-D-glucosaminyl-diphospho-ditrans,octacis-undecaprenol ribitylphosphotransferase, EC 2.7.8.46
   CDP-ribitol + 4-O-[(2R)-1-Glycerophospho]-N-acetyl-beta-D-mannosaminyl-(1->4)-N-acetyl-alpha-D-glucosaminyl-diphospho-ditrans,octacis-undecaprenol <=> CMP + 4-O-[1-D-Ribitylphospho-(2R)-1-glycerophospho]-N-acetyl-beta-D-mannosaminyl-(1->4)-N-acetyl-alpha-D-glucosaminyl-diphospho-ditrans,octacis-undecaprenol  (system)
   Genes: WP_003950475.1 or WP_003950474.1
   Note: Included by getKEGGModelFromOrganism (using HMMs)

199. 7alpha,12alpha-dihydroxy-3-oxochol-4-enoyl-CoA hydro-lyase (12alpha-hydroxy-3-oxochola-4,6-dienoyl-CoA-forming), EC 4.2.1.106
   7alpha,12alpha-Dihydroxy-3-oxochol-4-en-24-oyl-CoA <=> H2O + 12alpha-Hydroxy-3-oxochola-4,6-dien-24-oyl-CoA  (system)
   Genes: WP_003948346.1 or WP_003950683.1 or WP_003950965.1
   Note: Included by getKEGGModelFromOrganism (using HMMs)

200. 7alpha-hydroxy-3-oxochol-4-enoyl-CoA hydro-lyase (3-oxochola-4,6-dienoyl-CoA-forming), EC 4.2.1.106
   7alpha-Hydroxy-3-oxochol-4-en-24-oyl-CoA <=> H2O + 3-Oxochola-4,6-dien-24-oyl-CoA  (system)
   Genes: WP_003948346.1 or WP_003950683.1 or WP_003950965.1
   Note: Included by getKEGGModelFromOrganism (using HMMs)

201. R11608, EC 6.2.1.50
   ATP + 4-Hydroxybenzoate <=> Diphosphate + 4-Hydroxybenzoyl-adenylate  (system)
   Genes: WP_015507662.1 or WP_041826607.1 or WP_015507663.1
   Note: Included by getKEGGModelFromOrganism (using HMMs)

202. dimethylallyl-diphosphate:2-acylphloroglucinol 4-dimethylallyltransferase, EC 2.5.1.136
   Dimethylallyl diphosphate + 2-Acylphloroglucinol <=> Diphosphate + 2-Acyl-4-prenylphloroglucinol  (system)
   Genes: WP_018469803.1
   Note: Included by getKEGGModelFromOrganism (using HMMs)

203. 3',5'-cyclic AMP aminohydrolase, EC 3.5.4.46
   H2O + 3',5'-Cyclic AMP <=> Ammonia + 3',5'-Cyclic IMP  (system)
   Genes: WP_018469803.1
   Note: Included by getKEGGModelFromOrganism (using HMMs)

204. (S)-2-amino-6-oxohexanoate:NADP+ oxidoreductase (ATP-forming), EC 1.2.1.95
   ATP + NADPH + H+ + L-2-Aminoadipate => NADP+ + Diphosphate + AMP + L-2-Aminoadipate 6-semialdehyde  (system)
   Genes: WP_015507662.1 or WP_106432096.1 or WP_041826607.1
   Note: Included by getKEGGModelFromOrganism (using HMMs)

205. L-Lysine:2-oxoglutarate 6-aminotransferase, EC 2.6.1.36
   2-Oxoglutarate + L-Lysine <=> L-Glutamate + L-2-Aminoadipate 6-semialdehyde  (system)
   Genes: WP_003952090.1
   Note: Included by getKEGGModelFromOrganism (using HMMs)

206. L-glutamate:ferredoxin oxidoreductase (deaminating), EC 1.4.7.1
   H2O + L-Glutamate + 2 Oxidized ferredoxin <=> Ammonia + 2-Oxoglutarate + 2 H+ + 2 Reduced ferredoxin  (system)
   Genes: WP_015508038.1
   Note: Included by getKEGGModelFromOrganism (using HMMs)

207. 2-Oxoglutarate dehydrogenase complex, EC 1.2.4.2, 1.8.1.4, 2.3.1.61
   NAD+ + CoA + 2-Oxoglutarate <=> NADH + CO2 + H+ + Succinyl-CoA  (system)
   Genes: WP_003950819.1 or WP_003951668.1 or WP_008411127.1 or WP_003947675.1 or WP_003947676.1
   Note: Included by getKEGGModelFromOrganism (using HMMs)

208. succinyl-CoA:(R)-citramalate CoA-transferase, EC 2.8.3.20
   Succinyl-CoA + (R)-2-Methylmalate <=> Succinate + (3R)-Citramalyl-CoA  (system)
   Genes: WP_003947531.1
   Note: Included by getKEGGModelFromOrganism (using HMMs)

209. succinyl-CoA:(R)-malate CoA-transferase, EC 2.8.3.20
   Succinyl-CoA + (R)-Malate <=> Succinate + (R)-Malyl-CoA  (system)
   Genes: WP_003947531.1
   Note: Included by getKEGGModelFromOrganism (using HMMs)

210. kanosamine-6-phosphate:2-oxoglutarate aminotransferase, EC 2.6.1.104
   2-Oxoglutarate + Kanosamine 6-phosphate <=> L-Glutamate + 3-Dehydro-D-glucose 6-phosphate  (system)
   Genes: WP_003946522.1
   Note: Included by getKEGGModelFromOrganism (using HMMs)

211. 8-amino-3,8-dideoxy-D-manno-octulosonate:2-oxoglutarate aminotransferase, EC 2.6.1.109
   2-Oxoglutarate + 8-Amino-3,8-dideoxy-D-manno-octulosonate <=> L-Glutamate + 8-Dehydro-3-deoxy-D-manno-octulosonate  (system)
   Genes: WP_003946522.1
   Note: Included by getKEGGModelFromOrganism (using HMMs)

212. O-phospho-L-serine:L-glutamate N-(2S)-2-amino-2-carboxyethyltransferase, EC 2.5.1.140
   L-Glutamate + O-Phospho-L-serine <=> Orthophosphate + N-[(2S)-2-Amino-2-carboxyethyl]-L-glutamate  (system)
   Genes: WP_003950369.1 or WP_003950564.1
   Note: Included by getKEGGModelFromOrganism (using HMMs)

213. hydrogen:ferredoxin oxidoreductase;, EC 1.12.7.2, 1.12.99.-
   2 H+ + 2 Reduced ferredoxin <=> 2 Oxidized ferredoxin + Hydrogen  (system)
   Genes: WP_015507701.1 or WP_003948904.1 or WP_015507712.1 or WP_003948736.1
   Note: Included by getKEGGModelFromOrganism (using HMMs)

214. Hydrogen-sulfide:ferredoxin oxidoreductase, EC 1.8.7.1
   3 H2O + 6 Oxidized ferredoxin + Hydrogen selenide <=> 8 H+ + 6 Reduced ferredoxin + Selenite  (system)
   Genes: WP_003951633.1
   Note: Included by getKEGGModelFromOrganism (using HMMs)

215. beta-carotene,reduced ferredoxin [iron-sulfur] cluster:oxygen 3-oxidoreductase, EC 1.14.15.24
   2 Oxygen + 2 H+ + 4 Reduced ferredoxin + beta-Carotene <=> 2 H2O + 4 Oxidized ferredoxin + Zeaxanthin  (system)
   Genes: WP_003947188.1
   Note: Included by getKEGGModelFromOrganism (using HMMs)

216. palmitoyl-[acyl-carrier protein],reduced-ferredoxin:oxygen oxidoreductase (4,5 cis-dehydrogenating), EC 1.14.19.11
   Oxygen + 2 H+ + 2 Reduced ferredoxin + Hexadecanoyl-[acp] <=> 2 H2O + 2 Oxidized ferredoxin + (4Z)-Hexadec-4-enoyl-[acyl-carrier protein]  (system)
   Genes: WP_003952040.1
   Note: Included by getKEGGModelFromOrganism (using HMMs)

217. palmitoyl-[acyl-carrier protein],reduced-ferredoxin:oxygen oxidoreductase (6,7 cis-dehydrogenating), EC 1.14.19.26
   Oxygen + 2 H+ + 2 Reduced ferredoxin + Hexadecanoyl-[acp] <=> 2 H2O + 2 Oxidized ferredoxin + (6Z)-Hexadec-6-enoyl-[acyl-carrier protein]  (system)
   Genes: WP_003952040.1
   Note: Included by getKEGGModelFromOrganism (using HMMs)

218. GDP-alpha-D-mannose:1-phosphatidyl-1D-myo-inositol 2-alpha-D-mannosyltransferase (configuration-retaining), EC 2.4.1.345
   GDP-mannose + 1-Phosphatidyl-D-myo-inositol <=> GDP + 2-O-(alpha-D-Mannosyl)-1-phosphatidyl-1D-myo-inositol  (system)
   Genes: WP_003947066.1
   Note: Included by getKEGGModelFromOrganism (using HMMs)

219. GDP-alpha-D-mannose:2-O-alpha-D-mannosyl-1-phosphatidyl-1D-myo-inositol 6-alpha-D-mannosyltransferase (configuration-retaining), EC 2.4.1.346
   GDP-mannose + 2-O-(alpha-D-Mannosyl)-1-phosphatidyl-1D-myo-inositol <=> GDP + 2,6-Di-O-alpha-D-mannosyl-1-phosphatidyl-1D-myo-inositol  (system)
   Genes: WP_015508017.1 or WP_010641599.1
   Note: Included by getKEGGModelFromOrganism (using HMMs)

220. acyl-CoA:2,6-di-O-alpha-D-mannosyl-1-phosphatidyl-1D-myo-inositol acyltransferase, EC 2.3.1.265
   Acyl-CoA + 2,6-Di-O-alpha-D-mannosyl-1-phosphatidyl-1D-myo-inositol <=> CoA + 2-O-(6-O-Acyl-alpha-D-mannosyl)-6-O-alpha-D-mannosyl-1-phosphatidyl-1D-myo-inositol  (system)
   Genes: WP_003947067.1
   Note: Included by getKEGGModelFromOrganism (using HMMs)

221. GDP-alpha-D-mannose:2-O-(6-O-acyl-alpha-D-mannosyl)-1-phosphatidyl-1D-myo-inositol 6-alpha-D-mannosyltransferase (configuration-retaining), EC 2.4.1.346
   GDP-mannose + 2-O-(6-O-Acyl-alpha-D-mannosyl)-1-phosphatidyl-1D-myo-inositol <=> GDP + 2-O-(6-O-Acyl-alpha-D-mannosyl)-6-O-alpha-D-mannosyl-1-phosphatidyl-1D-myo-inositol  (system)
   Genes: WP_015508017.1 or WP_010641599.1
   Note: Included by getKEGGModelFromOrganism (using HMMs)

222. acyl-CoA:2-O-alpha-D-mannosyl-1-phosphatidyl-1D-myo-inositol acyltransferase, EC 2.3.1.265
   Acyl-CoA + 2-O-(alpha-D-Mannosyl)-1-phosphatidyl-1D-myo-inositol <=> CoA + 2-O-(6-O-Acyl-alpha-D-mannosyl)-1-phosphatidyl-1D-myo-inositol  (system)
   Genes: WP_003947067.1
   Note: Included by getKEGGModelFromOrganism (using HMMs)

223. 2-dehydro-L-erythronate isomerase, EC 5.3.1.35
   2-Dehydro-L-erythronate <=> 3-Dehydro-L-erythronate  (system)
   Genes: WP_003951708.1
   Note: Included by getKEGGModelFromOrganism (using HMMs)

224. ATP:3-dehydro-L-erythronate 4-phosphotransferase, EC 2.7.1.217
   ATP + 3-Dehydro-L-erythronate <=> ADP + 3-Dehydro-4-phospho-L-erythronate  (system)
   Genes: WP_003946600.1
   Note: Included by getKEGGModelFromOrganism (using HMMs)

225. 3-dehydro-4-phospho-L-erythronate carboxy-lyase, EC 4.1.1.104
   3-Dehydro-4-phospho-L-erythronate <=> CO2 + Glycerone phosphate  (system)
   Genes: WP_003946599.1
   Note: Included by getKEGGModelFromOrganism (using HMMs)

226. 3-dehydro-4-phospho-D-erythronate carboxy-lyase, EC 4.1.1.104
   3-Dehydro-4-phospho-D-erythronate <=> CO2 + Glycerone phosphate  (system)
   Genes: WP_003946599.1
   Note: Included by getKEGGModelFromOrganism (using HMMs)

227. 2-dehydro-D-erythronate isomerase, EC 5.3.1.35
   2-Dehydro-D-erythronate <=> 3-Dehydro-L-threonate  (system)
   Genes: WP_003951708.1
   Note: Included by getKEGGModelFromOrganism (using HMMs)

228. ATP:3-dehydro-D-erythronate 4-phosphotransferase;, EC 2.7.1.217
   ATP + 3-Dehydro-L-threonate <=> ADP + 3-Dehydro-4-phospho-D-erythronate  (system)
   Genes: WP_003946600.1
   Note: Included by getKEGGModelFromOrganism (using HMMs)

229. ATP:D-threonate 4-phosphotransferase, EC 2.7.1.219
   ATP + D-Threonate <=> ADP + 4-Phospho-D-threonate  (system)
   Genes: WP_003946600.1
   Note: Included by getKEGGModelFromOrganism (using HMMs)

230. (ribonucleotide)n-2',3'-cyclic phosphate 3'-nucleotidohydrolase, EC 3.1.4.58
   H2O + RNA terminal-2',3'-cyclic-phosphate <=> RNA 2'-terminal-phosphate  (system)
   Genes: WP_003950036.1
   Note: Included by getKEGGModelFromOrganism (using HMMs)

231. R12056, EC 6.2.1.53
   ATP + L-Proline <=> Diphosphate + (L-Prolyl)adenylate  (system)
   Genes: WP_015507662.1 or WP_106432096.1 or WP_041826607.1 or WP_015507663.1
   Note: Included by getKEGGModelFromOrganism (using HMMs)

232. R12057, EC 6.2.1.53
   (L-Prolyl)adenylate + Peptidyl-carrier protein <=> AMP + L-Prolyl-[pcp]  (system)
   Genes: WP_015507662.1 or WP_106432096.1 or WP_041826607.1 or WP_015507663.1
   Note: Included by getKEGGModelFromOrganism (using HMMs)

233. Ferrocytochrome-c:oxygen oxidoreductase, EC 1.7.2.1, 1.9.3.1
   Oxygen + 4 H+ + 4 Ferrocytochrome c <=> 2 H2O + 4 Ferricytochrome c  (system)
   Genes: WP_003947648.1 or WP_003947652.1 or WP_003951731.1 or WP_015506917.1 or WP_003947653.1
   Note: Included by getKEGGModelFromOrganism (using HMMs)

234. nitrite:(acceptor) oxidoreductase, EC 1.7.99.-
   H2O + Nitrite + 2 Ferricytochrome c <=> 2 H+ + 2 Ferrocytochrome c + Nitrate  (system)
   Genes: WP_015508050.1 or WP_003952230.1 or WP_003952141.1 or WP_003952226.1 or WP_003951941.1 or WP_008410878.1 or WP_003951938.1
   Note: Included by getKEGGModelFromOrganism (using HMMs)